tRNA charging in an organism or community that the file does not name
Subsystem of bg11-EX_photon_e478.046-treatment_5h_37.5Context_Model (extrevaro/e-merlin), a genome-scale metabolic model of an organism or community that the file does not name. It holds 13 reactions and 15 genes.
The model file names no subsystems; reactions are grouped by the subsystem or pathway that their identifiers have in BiGG, VMH, KEGG or MetaCyc, so a group may be only a fragment of its pathway.

- ATP C10H12N5O13P3 + L-Arginine + TRNA(Arg) => Diphosphate + AMP C10H12N5O7P + L-Arginyl-tRNA(Arg) in the cytosol. Arginyl-tRNA synthetase (EC 6.1.1.19), encoded by SGL_RS16720.
- ATP C10H12N5O13P3 + L-Asparagine + TRNA Asn C10H17O10PR2 => Diphosphate + AMP C10H12N5O7P + L-Asparaginyl-tRNA(Asn) in the cytosol. Asparaginyl-tRNA synthetase (EC 6.1.1.22), encoded by SGL_RS16775.
- ATP C10H12N5O13P3 + L-Alanine + TRNA(Ala) => Diphosphate + AMP C10H12N5O7P + L-Alanyl-tRNA(Ala) in the cytosol. Alanyl-tRNA synthetase (EC 6.1.1.7), encoded by SGL_RS11990.
- ATP C10H12N5O13P3 + L-Cysteine + TRNA(Cys) => Diphosphate + AMP C10H12N5O7P + L-Cysteinyl-tRNA(Cys) in the cytosol. Cysteinyl-tRNA synthetase (EC 6.1.1.15, 6.1.1.16), encoded by SGL_RS11450.
- ATP C10H12N5O13P3 + Glycine + TRNA(Gly) => Diphosphate + AMP C10H12N5O7P + Glycyl-tRNA(Gly) in the cytosol. Glycyl-tRNA synthetase (EC 6.1.1.14), encoded by SGL_RS13565 and SGL_RS14290.
- ATP C10H12N5O13P3 + L-Histidine + TRNA(His) => Diphosphate + AMP C10H12N5O7P + L-Histidyl-tRNA(His) in the cytosol. Histidyl-tRNA synthetase (EC 6.1.1.21), encoded by SGL_RS13330.
- ATP C10H12N5O13P3 + L-Leucine + TRNA(Leu) => Diphosphate + AMP C10H12N5O7P + L-Leucyl-tRNA(Leu) in the cytosol. Leucyl-tRNA synthetase (EC 6.1.1.4), encoded by SGL_RS05615.
- ATP C10H12N5O13P3 + L-Methionine + TRNA(Met) => Diphosphate + AMP C10H12N5O7P + L-Methionyl-tRNA (Met) in the cytosol. Methionyl-tRNA synthetase (EC 6.1.1.10), encoded by SGL_RS14365.
- ATP C10H12N5O13P3 + L-Threonine + TRNA(Thr) => Diphosphate + AMP C10H12N5O7P + L-Threonyl-tRNA(Thr) in the cytosol. Threonyl-tRNA synthetase (EC 6.1.1.3), encoded by SGL_RS15335.
- ATP C10H12N5O13P3 + L-Tryptophan + TRNA(Trp) => Diphosphate + AMP C10H12N5O7P + L-Tryptophanyl-tRNA(Trp) in the cytosol. Tryptophanyl-tRNA synthetase (EC 6.1.1.2), encoded by SGL_RS07690.
- ATP C10H12N5O13P3 + L-Tyrosine + TRNA(Tyr) => Diphosphate + AMP C10H12N5O7P + L-Tyrosyl-tRNA(Tyr) in the cytosol. Tyrosyl-tRNA synthetase (EC 6.1.1.1), encoded by SGL_RS04920 or SGL_RS04935.
- ATP C10H12N5O13P3 + L-Valine + TRNA(Val) => Diphosphate + AMP C10H12N5O7P + L-Valyl-tRNA(Val) in the cytosol. Valyl-tRNA synthetase (EC 6.1.1.9), encoded by SGL_RS16980.
- ATP C10H12N5O13P3 + L-Proline + TRNA(Pro) => Diphosphate + AMP C10H12N5O7P + L-Prolyl-tRNA(Pro) in the cytosol. Prolyl-tRNA synthetase (EC 6.1.1.15), encoded by SGL_RS09270.